Lactobacillus lindneri strain TMW 1.1993 (Tjmoutinho/Lactobacillus): Primary bile acid biosynthesis
Organism: Fructilactobacillus lindneri
6 reactions and 4 genes.
The model file names no subsystems; reactions are grouped by the subsystem or pathway that their identifiers have in BiGG, VMH, KEGG or MetaCyc, so a group may be only a fragment of its pathway.

1. chenodeoxycholoyltaurine amidohydrolase (rxn02796_c), EC 3.5.1.24, 3.5.1.74
   H2O + Taurochenodeoxycholate <-> Taurine + Chenodiol  (cytosol)
   Genes: 53444_._22_._peg_._786 or 53444_._22_._peg_._966

2. Taurocholate amidohydrolase (rxn02015_c), EC 3.5.1.24
   H2O + Taurocholate <-> Taurine + Cholate  (cytosol)
   Genes: 53444_._22_._peg_._786 or 53444_._22_._peg_._966

3. Glycocholate amidohydrolase (rxn04068_c), EC 3.5.1.24
   H2O + Glycocholate <-> Glycine + Cholate  (cytosol)
   Genes: 53444_._22_._peg_._786 or 53444_._22_._peg_._966

4. Glycochenodeoxycholate amidohydrolase (rxn02795_c), EC 3.5.1.24
   H2O + Glycochenodeoxycholate <-> Glycine + Chenodiol  (cytosol)
   Genes: 53444_._22_._peg_._786 or 53444_._22_._peg_._966

5. 3alpha,7alpha,12alpha,24-tetrahydroxy-5beta-cholestanoyl-CoA:NAD+ oxidoreductase (rxn03289_c), EC 1.1.1.35
   NAD + 3alpha,7alpha,12alpha,24-Tetrahydroxy-5beta-cholestanoyl-CoA <-> NADH + H+ + 3alpha,7alpha,12alpha-Trihydroxy-5beta-24-oxocholestanoyl-CoA  (cytosol)
   Genes: 53444_._22_._peg_._1246 or 53444_._22_._peg_._1247

6. 3alpha,7alpha,24-trihydroxy-5beta-cholestanoyl-CoA:NAD+ oxidoreductase (rxn03287_c), EC 1.1.1.35
   NAD + 3alpha,7alpha,24-Trihydroxy-5beta-cholestanoyl-CoA <-> NADH + H+ + 3alpha,7alpha-Dihydroxy-5beta-24-oxocholestanoyl-CoA  (cytosol)
   Genes: 53444_._22_._peg_._1246 or 53444_._22_._peg_._1247

Genes: 53444_._22_._peg_._786, 53444_._22_._peg_._966, 53444_._22_._peg_._1246, 53444_._22_._peg_._1247